One subsystem of iPfu, Genome-scale metabolic model of Pyrococcus furiosus Strain DSM 3638 (zhanglab/GEM-iPfu), a genome-scale metabolic model of an organism or community that the file does not name: 17 reactions and 17 genes.

reaction | equation | compartment | EC | gene rule | PMID
Anthranilate phosphoribosyltransferase (AnPRT) | Diphosphate + N-(5-Phospho-D-ribosyl)anthranilate <-> Anthranilate + 5-Phospho-alpha-D-ribose 1-diphosphate (PRPP) | cytosol | 2.4.2.18 | PF1710 | 28781961
Archaeal shikimate kinase (SHK Kinase) | ATP + Shikimate (SHK) -> ADP + Shikimate 3-phosphate | cytosol | 2.7.1.71 | PF1694 | 11114929, 24602988
3-phosphoshikimate 1-carboxyvinyltransferase (EPSP synthase) | Phosphoenolpyruvate (PEP) + Shikimate 3-phosphate <-> Phosphate + 5-Enolpyruvylshikimate 3-phosphate (EPSP) | cytosol | 2.5.1.19 | PF1699 | 24602988
Chorismate synthase (CS) | 5-Enolpyruvylshikimate 3-phosphate (EPSP) -> Phosphate + Chorismate | cytosol | 4.2.3.5 | PF1700 | 24602988
Anthranilate synthase (AS), Ammonia depedent | Ammonia + Chorismate -> H2O + Pyruvate (Pyr) + Anthranilate | cytosol | 4.1.3.27 | PF1709 and PF1708 | 11237738
Anthranilate synthase (AS), Glutamine depedent | L-Glutamine (Gln-L) + Chorismate -> Pyruvate (Pyr) + L-Glutamic acid (Glu-L) + Anthranilate | cytosol | 4.1.3.27 | PF1709 and PF1708 | 11237738
Monofunctional and thermalstable chorismate mutase (CM) | Chorismate <-> Prephenate | cytosol | 5.4.99.5 | PF1701 | 9665711, 24602988
Monofunctional and thermalstable prephenate dehydratase (PDT) | Prephenate <-> H2O + CO2 + Phenylpyruvate | cytosol | 4.2.1.51 | PF0291 | 17115705
Shikimate 5-dehydrogenase (SDH) | NADP + Shikimate (SHK) <-> NADPH + Proton (H+) + 3-Dehydroshikimate | cytosol | 1.1.1.25 | PF1693 | 12906831
Archaeal 3-dehydroquinate dehydratase (DHQase) | 3-Dehydroquinate (DHQ) <-> H2O + 3-Dehydroshikimate | cytosol | 4.2.1.10 | PF1692 | 18931429, 21603259, 24602988
Phosphoribosyl anthranilate isomerase (PRAI) | N-(5-Phospho-D-ribosyl)anthranilate <-> 1-(2-Carboxyphenylamino)-1-deoxy-D-ribulose 5-phosphate | cytosol | 5.3.1.24 | PF1707 | 23090397
Indoleglycerol phosphate synthase (InGPS) | 1-(2-Carboxyphenylamino)-1-deoxy-D-ribulose 5-phosphate <-> H2O + CO2 + Indoleglycerol phosphate (IGP) | cytosol | 4.1.1.48 | PF1711 | 30264228
Tryptophan synthase alpha subunit (TrpA) | Indoleglycerol phosphate (IGP) <-> Glyceraldehyde 3-phosphate (GAP) + Indole | cytosol | 4.2.1.20 | PF1705 | 11118452, 12435500, 24835339
sedoheptulose-7-phosphate:D-glyceraldehyde-3-phosphate glycolaldehyde transferase, Transketolase (TK) | Glyceraldehyde 3-phosphate (GAP) + Sedoheptulose 7-phosphate <-> alpha-D-Ribose 5-phosphate (R5P) + D-Xylulose 5-phosphate | cytosol | 2.2.1.1 | PF1689 and PF1688 | 24600042, 12921536, 24602988
beta-D-Fructose 6-phosphate:D-glyceraldehyde-3-phosphate glycolaldehyde transferase, Transketolase (TK) | D-Fructose 6-phosphate (F6P) + Glyceraldehyde 3-phosphate (GAP) <-> D-Xylulose 5-phosphate + D-Erythrose 4-phosphate (E4P) | cytosol | 2.2.1.1 | PF1689 and PF1688 | 24600042, 12921536, 24602988
3-deoxy-D-arabino-heptulosonate 7-phosphate synthase (DAH7PS) | H2O + Phosphoenolpyruvate (PEP) + D-Erythrose 4-phosphate (E4P) -> Phosphate + 2-Dehydro-3-deoxy-D-arabino-heptonate 7-phosphate (DAH7P) | cytosol | 2.5.1.54 | PF1690 | 16142893, 24602988
3-Dehydroquinate synthase type II (DHQS) | 2-Dehydro-3-deoxy-D-arabino-heptonate 7-phosphate (DAH7P) <-> Phosphate + 3-Dehydroquinate (DHQ) | cytosol | 4.2.3.4 | PF1691 | 21603259, 24602988

Genes: PF1709, PF1708, PF1710, PF0291, PF1689, PF1688, PF1700, PF1701, PF1690, PF1705, PF1694, PF1693, PF1691, PF1692, PF1699, PF1711, PF1707

Subsystem: "Aromatic amino acid biosynthesis, Phenylalanine, tyrosine and tryptophan biosynthesis"